iEcolC_1368 (pascalaldo/bigg_models_data), a genome-scale metabolic model of an organism or community that the file does not name: subsystems with one or two reactions

Alternate Carbon metabolism
- 2,4-Dihydroxyhept-2-enedioate → Pyruvate + Succinic semialdehyde in the cytosol. 2,4-dihydroxyhept-2-ene-1,7-dioic acid aldolase (EC 4.1.2, 4.1.2.52), encoded by EcolC_3707 and EcolC_1404.

Transport Outer Membrane
- Salmochelin-S4-Fe-III [extracellular space] + H+ [periplasm] → H+ [cytosol] + Salmochelin-S4-Fe-III [periplasm]. Salmochelin S4 Fe III transport via ton system extracellular, encoded by (EcolC_3061 or EcolC_1493) and (EcolC_2375 and EcolC_0690 and EcolC_0689).

Histidine metabolism
- H2O + Urocanate → 4-Imidazolone-5-propanoate in the cytosol. urocanate hydratase, no gene assigned. Closed in the default model.

Translation
- alpha-D-Ribose 5-phosphate + 2 H+ + Uracil → H2O + Pseudouridine 5-phosphate in the cytosol. Pseudouridylate synthase, encoded by EcolC_1087.

Tyrosine metabolism
- H2O + 2-Oxohept-3-ene-1,7-dioate → 2,4-Dihydroxyhept-2-enedioate in the cytosol. 2-oxo-hept-3-ene-1,7-dioate hydratase (EC 4.2.1.-), encoded by EcolC_3706.

Tryptophan metabolism
- 2-Oxoglutarate + L-Tryptophan ⇌ Indolepyruvate + L-Glutamate in the cytosol. tryptophan transaminase (EC 2.6.1.27), encoded by EcolC_3974.

Phenylalanine Metabolism
- H2 + O2 + Phenylacetyl-CoA → 1,2-Dihydroxy-1,2-dihydrophenylacetyl-CoA in the cytosol. Phenylacetyl-CoA oxygenase/reductase, encoded by EcolC_2265 and EcolC_2263 and EcolC_2266 and EcolC_2264 and EcolC_2267.

purine metabolism
- dAMP + ATP ⇌ ADP + dADP in the cytosol. adenylate kinase, encoded by EcolC_3142.

penicillin breakdown
- Penicillin G [extracellular space] ⇌ Penicillin G [periplasm]. Penicillin transport via outer membrane porin, encoded by EcolC_3340 or EcolC_2667 or EcolC_2279 or EcolC_1435.
- 6 Aminopenicillanic acid [extracellular space] ⇌ 6 Aminopenicillanic acid [periplasm]. 6 aminopenicillanic acid transport via outer membrane porin, encoded by EcolC_3340 or EcolC_2667 or EcolC_2279 or EcolC_1435.

Lipopolysaccharide Biosynthesis Recycling
- periplasmic lipid A binding protein + 1' Phosphoethanolamin lipidIVa → 1' Phosphoethanolamin lipidIVa in the periplasm. phosphoethanolamine lipid IVa transport via vector periplasm to extracellular, encoded by (EcolC_0499 and EcolC_3751 and EcolC_3750) or (EcolC_0499 and EcolC_3751 and EcolC_3750 and EcolC_0501).
- 1' Phosphoethanolamin lipidIVa [periplasm] → 1' Phosphoethanolamin lipidIVa [extracellular space] + periplasmic lipid A binding protein [periplasm]. phosphoethanolamine lipid IVa transport via vector periplasm to extracellular, encoded by EcolC_3601 and EcolC_3004.